Cardiolipin Biosynthesis CL(18:1(9Z)/22:6(4Z,7Z,10Z,13Z,16Z,19Z)/18:4(6Z,9Z,12Z,15Z)/18:2(9Z,12Z)) (SMP0216323)

Organism: Homo sapiens
Category: Metabolite Pathway / Metabolic

Summary:
Cardiolipin (CL) is an important component of the inner mitochondrial membrane where it constitutes about 20% of the total lipid composition. It is essential for the optimal function of numerous enzymes that are involved in mitochondrial energy metabolism (Wikipedia). Cardiolipin biosynthesis occurs mainly in the mitochondria, but there also exists an alternative synthesis route for CDP-diacylglycerol that takes place in the endoplasmic reticulum. This second route may supplement this pathway. All membrane-localized enzymes are coloured dark green in the image. First, dihydroxyacetone phosphate (or glycerone phosphate) from glycolysis is used by the cytosolic enzyme glycerol-3-phosphate dehydrogenase [NAD(+)] to synthesize sn-glycerol 3-phosphate. Second, the mitochondrial outer membrane enzyme glycerol-3-phosphate acyltransferase esterifies an acyl-group to the sn-1 position of sn-glycerol 3-phosphate to form 1-acyl-sn-glycerol 3-phosphate (lysophosphatidic acid or LPA). Third, the enzyme 1-acyl-sn-glycerol-3-phosphate acyltransferase converts LPA into phosphatidic acid (PA or 1,2-diacyl-sn-glycerol 3-phosphate) by esterifying an acyl-group to the sn-2 position of the glycerol backbone. PA is then transferred to the inner mitochondrial membrane to continue cardiolipin synthesis. Fourth, magnesium-dependent phosphatidate cytidylyltransferase catalyzes the conversion of PA into CDP-diacylglycerol. Fifth, CDP-diacylglycerol--glycerol-3-phosphate 3-phosphatidyltransferase synthesizes phosphatidylglycerophosphate (PGP). Sixth, phosphatidylglycerophosphatase and protein-tyrosine phosphatase dephosphorylates PGP to form phosphatidylglycerol (PG). Last, cardiolipin synthase catalyzes the synthesis of cardiolipin by transferring a phosphatidyl group from a second CDP-diacylglycerol to PG. It requires a divalent metal cation cofactor.

Reactions among these elements:
1. Dihydroxyacetone phosphate + NADH => Glycerol 3-phosphate + NAD; catalyst: Glycerol-3-phosphate dehydrogenase [NAD(+)], cytoplasmic (GPD1)
2. Oleoyl-CoA + Glycerol 3-phosphate => Coenzyme A + LysoPA(18:1(9Z)/0:0); catalyst: Glycerol-3-phosphate acyltransferase (GPAM), glycerol-3-phosphate acyltransferase
3. LysoPA(18:1(9Z)/0:0) + Docosahexaenoyl-CoA => PA(18:1(9Z)/22:6(4Z,7Z,10Z,13Z,16Z,19Z)) + Coenzyme A; catalyst: 1-Acyl-sn-glycerol-3-phosphate acyltransferase epsilon (AGPAT5)
4. Cytidine triphosphate + PA(18:1(9Z)/22:6(4Z,7Z,10Z,13Z,16Z,19Z)) => Pyrophosphate + CDP-DG(18:1(9Z)/22:6(4Z,7Z,10Z,13Z,16Z,19Z)); catalyst: Phosphatidate cytidylyltransferase 2 (CDS2)
5. CDP-DG(18:1(9Z)/22:6(4Z,7Z,10Z,13Z,16Z,19Z)) + Glycerol 3-phosphate => PGP(18:1(9Z)/22:6(4Z,7Z,10Z,13Z,16Z,19Z)) + Cytidine monophosphate; catalyst: CDP-diacylglycerol--glycerol-3-phosphate 3-phosphatidyltransferase, mitochondrial (PGS1)

Proteins:
Glycerol-3-phosphate dehydrogenase [NAD(+)], cytoplasmic (GPD1, P21695); 1-Acyl-sn-glycerol-3-phosphate acyltransferase epsilon (AGPAT5, Q9NUQ2); Phosphatidate cytidylyltransferase 2 (CDS2, O95674); CDP-diacylglycerol--glycerol-3-phosphate 3-phosphatidyltransferase, mitochondrial (PGS1, Q32NB8); Phosphatidylglycerophosphatase and protein-tyrosine phosphatase 1 (PTPMT1, Q8WUK0); Cardiolipin synthase (CRLS1, Q9UJA2); Glycerol-3-phosphate acyltransferase

Genes in the diagram:
GPAM

Metabolites:
CDP-DG(18:1(9Z)/22:6(4Z,7Z,10Z,13Z,16Z,19Z)); Coenzyme A; Cytidine monophosphate; Cytidine triphosphate; Dihydroxyacetone phosphate; Docosahexaenoyl-CoA; Glycerol 3-phosphate; Hydrogen Ion; LysoPA(18:1(9Z)/0:0); NAD; NADH; Oleoyl-CoA; PA(18:1(9Z)/22:6(4Z,7Z,10Z,13Z,16Z,19Z)); PG(16:0/16:0); PGP(18:1(9Z)/22:6(4Z,7Z,10Z,13Z,16Z,19Z)); Phosphate; Pyrophosphate; Water

References:
PMID 16678169, PMID 21173190, PMID 22409430, PMID 16460752, PMID 24549054, PMID 7772607, PMID 14702039, PMID 17974005